One subsystem of CP061335 (sDiegoMart/coralme), a genome-scale metabolic model of an organism or community that the file does not name: 9 reactions and 10 genes.
The model file names no subsystems; reactions are grouped by the subsystem or pathway that their identifiers have in BiGG, VMH, KEGG or MetaCyc, so a group may be only a fragment of its pathway.

- Nicotinamide adenine dinucleotide phosphate - reduced + 2 Flavodoxin semi oxidized => H+ + Nicotinamide adenine dinucleotide phosphate + 2 Flavodoxin reduced in the cytosol. Flavodoxin reductase (NADPH) (EC 1.18.1.2), encoded by G_PA14_20140 [ICJ54_08000] and G_PA14_19660 [ICJ54_23335].
- O2 + Nicotinamide adenine dinucleotide - reduced + Ornithine => H2O + Nicotinamide adenine dinucleotide + N5 hydroxyL ornithine in the cytosol. L ornithine 5 monooxygenase (EC 1.13.12.-), encoded by G_PA14_33810 [ICJ54_17655].
- Pyoverdine precursor I => Pyoverdine P putida specific in the periplasm. Pyoverdine maduration 2, encoded by G_PA14_33730 [ICJ54_19295].
- ATP [cytosol] + H2O [cytosol] + Pyoverdine P putida specific [periplasm] => ADP [cytosol] + Phosphate [cytosol] + H+ [cytosol] + Pyoverdine P putida specific [extracellular space]. Pyoverdine export system (EC 3.6.3.-), encoded by G_PA14_33750 [ICJ54_19285] and G_PA14_33770 [ICJ54_19275] and G_PA14_33760 [ICJ54_19280].
- H+ + Nicotinamide adenine dinucleotide phosphate + 2 Ferredoxin oxided form 2Fe 2S <=> Nicotinamide adenine dinucleotide phosphate - reduced + 2 Ferredoxin oxided form 2Fe 2S in the cytosol. Ferredoxin oxidoreductase (EC 1.18.1.2), encoded by G_PA14_14800 [PA14_14800] and G_PA14_61060 [ICJ54_23445].
- H+ + Nicotinamide adenine dinucleotide + 2 Ferredoxin oxided form 2Fe 2S <=> Nicotinamide adenine dinucleotide - reduced + 2 Ferredoxin oxided form 2Fe 2S in the cytosol. Ferredoxin oxidoreductase (EC 1.18.1.2), encoded by G_PA14_14800 [PA14_14800] and G_PA14_61060 [ICJ54_23445].
- 2 Citrate + Fe3+ <=> Fe(III)dicitrate in the cytosol. Ferric dicitrate chelation, encoded by G_PA_s0001 [PA_s0001].
- Ferredoxin oxided form 2Fe 2S + Fe(III)dicitrate => 2 Citrate + Fe2+ + Ferredoxin oxided form 2Fe 2S in the cytosol. Ferric dicitrate reductase  frxr 22 (EC 1.18.1.2), encoded by G_PA14_14800 [PA14_14800] and G_PA14_61060 [ICJ54_23445].
- Reduced FMN + 2 Fe(III)dicitrate => 2 H+ + 4 Citrate + FMN + 2 Fe2+ in the cytosol. Ferric dicitrate reductase  fmn (EC 1.18.1.2), encoded by G_PA14_20140 [ICJ54_08000] or G_PA14_61060 [ICJ54_23445].

Subsystem: Iron uptake and metabolism